A KEGG organism pathway
Organism: Salmonella enterica subsp. enterica serovar 4,[5],12:i:- 08-1736 (Prokaryotes > Bacteria > Enterobacteria > Salmonella)
The steps and any description are KEGG's general ones. This genome's genes are matched to them by orthology.

[Genes]
* SE451236_21315: ssDNA exonuclease RecJ [K07462; EC 3.1.-.-]
* SE451236_04310: single-stranded DNA-binding protein [K03111]
* recF (SE451236_01710): recombinase F [K03629]
* recO (SE451236_19115): DNA repair protein RecO [K03584]
* recR (SE451236_08450): recombinase RecR [K06187]
* recA (SE451236_20245): recombinase RecA [K03553]
* SE451236_00905: DNA polymerase I [K02335; EC 2.7.7.7]
* ruvA (SE451236_15415): Holliday junction DNA helicase RuvA [K03550]
* ruvB (SE451236_15410): Holliday junction DNA helicase RuvB [K03551; EC 5.6.2.4]
* ruvC (SE451236_15435): Holliday junction resolvase [K01159; EC 3.1.21.10]
* SE451236_02195: ATP-dependent DNA helicase RecG [K03655; EC 5.6.2.4]
* recB (SE451236_21065): exonuclease V subunit beta [K03582; EC 3.1.11.5]
* recC (SE451236_21075): exonuclease V subunit gamma [K03583; EC 3.1.11.5]
* recD (SE451236_21060): exonuclease V subunit alpha [K03581; EC 3.1.11.5]
* dnaE (SE451236_07175): DNA polymerase III subunit alpha [K02337; EC 2.7.7.7]
* SE451236_01705: DNA polymerase III subunit beta [K02338; EC 2.7.7.7]
* SE451236_08440: DNA polymerase III subunits gamma and tau [K02343; EC 2.7.7.7]
* holA (SE451236_09260): DNA polymerase III subunit delta [K02340; EC 2.7.7.7]
* SE451236_11855: DNA polymerase III subunit delta' [K02341; EC 2.7.7.7]
* SE451236_07340: DNA polymerase III subunit epsilon [K02342; EC 2.7.7.7]
* SE451236_15320: DNA polymerase III subunit theta [K02345; EC 2.7.7.7]
* SE451236_05400: DNA polymerase III subunit chi [K02339; EC 2.7.7.7]
* SE451236_05805: DNA polymerase III subunit psi [K02344; EC 2.7.7.7]
* SE451236_00410: primosome assembly protein PriA [K04066; EC 5.6.2.4]
* SE451236_04990: primosomal replication protein N [K02686]
* SE451236_08425: primosomal replication protein N'' [K04067]
* SE451236_05740: primosomal protein DnaI [K02317]

This pathway is Homologous recombination - Salmonella enterica subsp. enterica serovar 4,[5],12:i:- 08-1736.
KEGG pathway seen03440
Class: Genetic Information Processing > Replication and repair

Homologous recombination (HR) is essential for the accurate repair of DNA double-strand breaks (DSBs), potentially lethal lesions. HR takes place in the late S-G2 phase of the cell cycle and involves the generation of a single-stranded region of DNA, followed by strand invasion, formation of a Holliday junction, DNA synthesis using the intact strand as a template, branch migration and resolution. It is investigated that RecA/Rad51 family proteins play a central role. The breast cancer susceptibility protein Brca2 and the RecQ helicase BLM (Bloom syndrome mutated) are tumor suppressors that maintain genome integrity, at least in part, through HR.
